One subsystem of AGORA2 Helicobacter pylori Hp H 19, a genome-scale metabolic model of Helicobacter pylori Hp H 19, version 2.01: 13 reactions and 20 genes.
Reactions are grouped by the subsystem they have in other AGORA2 strains.

1. Acetyl Coenzyme A C-Acetyltransferase, EC 2.3.1.9
   2 Acetyl-CoA <-> Acetoacetyl-CoA + CoA  (cytoplasm)
   Genes: AYS47_RS04805 or AYS47_RS04805 or WP_001006941.1

2. 2-Aminomuconate Reductase, EC 1.5.1.-
   2-aminomuconate(2-) + H2O + H+ + NADPH -> 2-oxoadipate(2-) + NADP+ + Ammonium  (cytoplasm)
   Genes: WP_001169405.1

3. anthranilate synthase, EC 4.1.3.27
   chorismate + L-glutamine -> anthranilate + L-glutamate + H+ + Pyruvate  (cytoplasm)
   Genes: 992066.3.1520_2.peg or 992066.3.1521_1.peg

4. anthranilate phosphoribosyltransferase, EC 2.4.2.18
   anthranilate + 5-Phospho-alpha-D-ribose 1-diphosphate -> Diphosphate + N-(5-Phospho-D-ribosyl)anthranilate  (cytoplasm)
   Genes: 992066.3.1519_5.peg

5. phosphoribosylanthranilate isomerase, EC 5.3.1.24
   N-(5-Phospho-D-ribosyl)anthranilate <-> 1-(2-Carboxyphenylamino)-1-deoxy-D-ribulose 5-phosphate  (cytoplasm)
   Genes: 992066.3.1518_9_6.peg

6. indole-3-glycerol-phosphate synthase, EC 4.1.1.48
   1-(2-Carboxyphenylamino)-1-deoxy-D-ribulose 5-phosphate + H+ -> C-(3-Indolyl)-glycerol 3-phosphate + CO2 + H2O  (cytoplasm)
   Genes: 992066.3.1518_9_6.peg

7. tryptophan synthase (indoleglycerol phosphate), EC 4.2.1.20
   C-(3-Indolyl)-glycerol 3-phosphate + L-serine -> Glyceraldehyde 3-phosphate + H2O + L-tryptophan  (cytoplasm)
   Genes: 992066.3.1516_10.peg or 992066.3.1517_11.peg

8. (1S,2R)-1-C-(indol-3-yl)glycerol 3-phosphate, EC 4.2.1.20
   C-(3-Indolyl)-glycerol 3-phosphate <-> Glyceraldehyde 3-phosphate + Indole  (cytoplasm)
   Genes: (AYS47_RS07190 and AYS47_RS07195) or AYS47_RS01805

9. tryptophan synthase (indole), EC 4.2.1.122, 4.2.1.20
   Indole + L-serine -> H2O + L-tryptophan  (cytoplasm)
   Genes: (AYS47_RS07195 and AYS47_RS07190) or AYS47_RS01805

10. anthranilate synthase 2, EC 4.1.3.27
   chorismate + Ammonium -> anthranilate + H2O + H+ + Pyruvate  (cytoplasm)
   Genes: AYS47_RS07215 and AYS47_RS07210

11. 5-(2-Formylethyl)-4,6-dihydroxypicolinate: NADP+ Oxidoreductase
   5-(beta-Formylethyl)-4,6-dihydroxypicolinate + H2O + NADP+ <-> 5-(beta-Carboxyethyl)-4,6-dihydroxypicolinate + 2 H+ + NADPH  (cytoplasm)
   Genes: AYS47_RS06710 or WP_000860867.1

12. 5-(2-Formylethyl)-4,6-dihydroxypicolinate: NAD+ Oxidoreductase
   5-(beta-Formylethyl)-4,6-dihydroxypicolinate + H2O + NAD+ <-> 5-(beta-Carboxyethyl)-4,6-dihydroxypicolinate + 2 H+ + NADH  (cytoplasm)
   Genes: AYS47_RS06710 or WP_000860867.1

13. Catalase, EC 1.11.1.6
   2 3-hydroxyanthranilate + 4 O2 -> Cinnavalininate + 2 Hydrogen peroxide + 4 H+ + 2 superoxide  (cytoplasm)
   Genes: WP_000247377.1 or AYS47_RS05695 or WP_000719606.1 or AYS47_RS03260

Subsystem: Tryptophan metabolism